AGORA2 Shigella flexneri K 218: Transport, periplasmatic (part 5 of 5)
Organism: Shigella flexneri K 218
1046 reactions.

847. Hydroxy Ropinirole diffusion extracellular to periplasm
   Hydroxy Ropinirole [extracellular space] <-> Hydroxy Ropinirole [periplasm]

848. rosuvastatin-glucuronide diffusion extracellular to periplasm
   rosuvastatin-glucuronide [extracellular space] <-> rosuvastatin-glucuronide [periplasm]

849. Glucuronate transport in via proton symport rosuvastatin-glucuronide, periplasmatic
   H+ [periplasm] + rosuvastatin-glucuronide [periplasm] -> H+ [cytosol] + rosuvastatin-glucuronide [cytosol]

850. beta-glucuronidase reaction product export rosuvastatin, periplasmatic
   rosuvastatin [cytosol] -> rosuvastatin [periplasm]

851. rosuvastatin diffusion extracellular to periplasm
   rosuvastatin [extracellular space] <-> rosuvastatin [periplasm]

852. R-6-Hydroxywarfarin Glucuronate diffusion extracellular to periplasm
   R-6-Hydroxywarfarin Glucuronate [extracellular space] <-> R-6-Hydroxywarfarin Glucuronate [periplasm]

853. Glucuronate transport in via proton symport R-6-Hydroxywarfarin Glucuronate, periplasmatic
   R-6-Hydroxywarfarin Glucuronate [periplasm] + H+ [periplasm] -> R-6-Hydroxywarfarin Glucuronate [cytosol] + H+ [cytosol]

854. beta-glucuronidase reaction product export R-6-Hydroxywarfarin, periplasmatic
   R-6-Hydroxywarfarin [cytosol] -> R-6-Hydroxywarfarin [periplasm]

855. R-6-Hydroxywarfarin diffusion extracellular to periplasm
   R-6-Hydroxywarfarin [extracellular space] <-> R-6-Hydroxywarfarin [periplasm]

856. R-7-Hydroxy Warfarin Glucuronate diffusion extracellular to periplasm
   R-7-Hydroxy Warfarin Glucuronate [extracellular space] <-> R-7-Hydroxy Warfarin Glucuronate [periplasm]

857. Glucuronate transport in via proton symport R-7-Hydroxy Warfarin Glucuronate, periplasmatic
   R-7-Hydroxy Warfarin Glucuronate [periplasm] + H+ [periplasm] -> R-7-Hydroxy Warfarin Glucuronate [cytosol] + H+ [cytosol]

858. beta-glucuronidase reaction product export R-7-Hydroxywarfarin, periplasmatic
   R-7-Hydroxywarfarin [cytosol] -> R-7-Hydroxywarfarin [periplasm]

859. R-7-Hydroxywarfarin diffusion extracellular to periplasm
   R-7-Hydroxywarfarin [extracellular space] <-> R-7-Hydroxywarfarin [periplasm]

860. R-8-Hydroxywarfarin Glucuronate diffusion extracellular to periplasm
   R-8-Hydroxywarfarin Glucuronate [extracellular space] <-> R-8-Hydroxywarfarin Glucuronate [periplasm]

861. Glucuronate transport in via proton symport R-8-Hydroxywarfarin Glucuronate, periplasmatic
   R-8-Hydroxywarfarin Glucuronate [periplasm] + H+ [periplasm] -> R-8-Hydroxywarfarin Glucuronate [cytosol] + H+ [cytosol]

862. beta-glucuronidase reaction product export R-8-Hydroxywarfarin, periplasmatic
   R-8-Hydroxywarfarin [cytosol] -> R-8-Hydroxywarfarin [periplasm]

863. R-8-Hydroxywarfarin diffusion extracellular to periplasm
   R-8-Hydroxywarfarin [extracellular space] <-> R-8-Hydroxywarfarin [periplasm]

864. Salicin diffusion extracellular to periplasm
   Salicin [extracellular space] <-> Salicin [periplasm]

865. salicin transport via PEP:Pyr PTS, periplasmatic
   Phosphoenolpyruvate [cytosol] + Salicin [periplasm] -> Pyruvate [cytosol] + Salicin 6-phosphate [cytosol]

866. D-glucitol diffusion extracellular to periplasm
   D-glucitol [extracellular space] <-> D-glucitol [periplasm]

867. D sorbitol transport via PEPPyr PTS, periplasmatic
   Phosphoenolpyruvate [cytosol] + D-glucitol [periplasm] -> Pyruvate [cytosol] + D-Sorbitol 6-phosphate [cytosol]

868. beta-glucuronidase reaction product export Sb-611855 (Intermediate Of M3), periplasmatic
   Sb-611855 (Intermediate Of M3) [cytosol] -> Sb-611855 (Intermediate Of M3) [periplasm]

869. Sb-611855 (Intermediate Of M3) diffusion extracellular to periplasm
   Sb-611855 (Intermediate Of M3) [extracellular space] <-> Sb-611855 (Intermediate Of M3) [periplasm]

870. beta-glucuronidase reaction product export Sb_Y (Intermediate Of M4), periplasmatic
   Sb_Y (Intermediate Of M4) [cytosol] -> Sb_Y (Intermediate Of M4) [periplasm]

871. Sb_Y (Intermediate Of M4) diffusion extracellular to periplasm
   Sb_Y (Intermediate Of M4) [extracellular space] <-> Sb_Y (Intermediate Of M4) [periplasm]

872. SCH 488128 diffusion extracellular to periplasm
   SCH 488128 [extracellular space] <-> SCH 488128 [periplasm]

873. Glucuronate transport in via proton symport SCH 488128, periplasmatic
   H+ [periplasm] + SCH 488128 [periplasm] -> H+ [cytosol] + SCH 488128 [cytosol]

874. SCH 57871 Glucuronide diffusion extracellular to periplasm
   SCH 57871 Glucuronide [extracellular space] <-> SCH 57871 Glucuronide [periplasm]

875. Glucuronate transport in via proton symport SCH 57871 Glucuronide, periplasmatic
   H+ [periplasm] + SCH 57871 Glucuronide [periplasm] -> H+ [cytosol] + SCH 57871 Glucuronide [cytosol]

876. beta-glucuronidase reaction product export SCH 57871, periplasmatic
   SCH 57871 [cytosol] -> SCH 57871 [periplasm]

877. SCH 57871 diffusion extracellular to periplasm
   SCH 57871 [extracellular space] <-> SCH 57871 [periplasm]

878. selenite diffusion extracellular to periplasm
   selenite [extracellular space] <-> selenite [periplasm]

879. selenate diffusion extracellular to periplasm
   selenate [extracellular space] <-> selenate [periplasm]

880. D-serine diffusion extracellular to periplasm
   D-serine [extracellular space] <-> D-serine [periplasm]

881. d_Serine transport via proton symport, periplasmatic
   H+ [periplasm] + D-serine [periplasm] <-> H+ [cytosol] + D-serine [cytosol]

882. L-serine diffusion extracellular to periplasm
   L-serine [extracellular space] <-> L-serine [periplasm]

883. Major Facilitator (Mfs) Tcdb:2.A.18.8.1, periplasmatic
   H+ [periplasm] + L-serine [periplasm] -> H+ [cytosol] + L-serine [cytosol]

884. Major Facilitator (Mfs) Tcdb:2.A.1.44.1, periplasmatic
   L-serine [periplasm] <-> L-serine [cytosol]

885. Nw 1689 Acyl Glucuronide diffusion extracellular to periplasm
   Nw 1689 Acyl Glucuronide [extracellular space] <-> Nw 1689 Acyl Glucuronide [periplasm]

886. Glucuronate transport in via proton symport Nw 1689 Acyl Glucuronide, periplasmatic
   H+ [periplasm] + Nw 1689 Acyl Glucuronide [periplasm] -> H+ [cytosol] + Nw 1689 Acyl Glucuronide [cytosol]

887. beta-glucuronidase reaction product export Nw 1689 (N-Dealkylated Safinamide), periplasmatic
   Nw 1689 (N-Dealkylated Safinamide) [cytosol] -> Nw 1689 (N-Dealkylated Safinamide) [periplasm]

888. Nw 1689 (N-Dealkylated Safinamide) diffusion extracellular to periplasm
   Nw 1689 (N-Dealkylated Safinamide) [extracellular space] <-> Nw 1689 (N-Dealkylated Safinamide) [periplasm]

889. Sulfathiazole Glucuronide diffusion extracellular to periplasm
   Sulfathiazole Glucuronide [extracellular space] <-> Sulfathiazole Glucuronide [periplasm]

890. Glucuronate transport in via proton symport Sulfathiazole Glucuronide, periplasmatic
   H+ [periplasm] + Sulfathiazole Glucuronide [periplasm] -> H+ [cytosol] + Sulfathiazole Glucuronide [cytosol]

891. beta-glucuronidase reaction product export Sulfathiazole, periplasmatic
   Sulfathiazole [cytosol] -> Sulfathiazole [periplasm]

892. Sulfathiazole diffusion extracellular to periplasm
   Sulfathiazole [extracellular space] <-> Sulfathiazole [periplasm]

893. Siroheme diffusion extracellular to periplasm
   Siroheme [extracellular space] <-> Siroheme [periplasm]

894. Siroheme transport via ABC system, periplasmatic
   ATP [cytosol] + H2O [cytosol] + Siroheme [periplasm] -> ADP [cytosol] + H+ [cytosol] + phosphate [cytosol] + Siroheme [cytosol]

895. simvastatin-acyl-glucuronide diffusion extracellular to periplasm
   simvastatin-acyl-glucuronide [extracellular space] <-> simvastatin-acyl-glucuronide [periplasm]

896. Glucuronate transport in via proton symport simvastatin-acyl-glucuronide, periplasmatic
   H+ [periplasm] + simvastatin-acyl-glucuronide [periplasm] -> H+ [cytosol] + simvastatin-acyl-glucuronide [cytosol]

897. 2-Sulfamoylacetylphenol Glucuronide diffusion extracellular to periplasm
   2-Sulfamoylacetylphenol Glucuronide [extracellular space] <-> 2-Sulfamoylacetylphenol Glucuronide [periplasm]

898. Glucuronate transport in via proton symport 2-Sulfamoylacetylphenol Glucuronide, periplasmatic
   H+ [periplasm] + 2-Sulfamoylacetylphenol Glucuronide [periplasm] -> H+ [cytosol] + 2-Sulfamoylacetylphenol Glucuronide [cytosol]

899. beta-glucuronidase reaction product export 2-Sulfamoylacetylphenol, periplasmatic
   2-Sulfamoylacetylphenol [cytosol] -> 2-Sulfamoylacetylphenol [periplasm]

900. 2-Sulfamoylacetylphenol diffusion extracellular to periplasm
   2-Sulfamoylacetylphenol [extracellular space] <-> 2-Sulfamoylacetylphenol [periplasm]

901. beta-glucuronidase reaction product export simvastatin dihydroxy acid form, periplasmatic
   simvastatin dihydroxy acid form [cytosol] -> simvastatin dihydroxy acid form [periplasm]

902. simvastatin dihydroxy acid form diffusion extracellular to periplasm
   simvastatin dihydroxy acid form [extracellular space] <-> simvastatin dihydroxy acid form [periplasm]

903. SN38 glucuronide diffusion extracellular to periplasm
   SN38 glucuronide [extracellular space] <-> SN38 glucuronide [periplasm]

904. Glucuronate transport in via proton symport SN38 glucuronide, periplasmatic
   H+ [periplasm] + SN38 glucuronide [periplasm] -> H+ [cytosol] + SN38 glucuronide [cytosol]

905. beta-glucuronidase reaction product export SN-38 (active metabolite of irinotecan), periplasmatic
   SN-38 [cytosol] -> SN-38 [periplasm]

906. SN-38 diffusion extracellular to periplasm
   SN-38 [extracellular space] <-> SN-38 [periplasm]

907. sulfate diffusion extracellular to periplasm
   sulfate [extracellular space] <-> sulfate [periplasm]

908. sulfate transport via ABC system, periplasmatic, EC 3.6.3.25
   ATP [cytosol] + H2O [cytosol] + sulfate [periplasm] -> ADP [cytosol] + H+ [cytosol] + phosphate [cytosol] + sulfate [cytosol]

909. Spermidine diffusion extracellular to periplasm
   Spermidine [extracellular space] <-> Spermidine [periplasm]

910. spermidine transport via ABC system, periplasmatic, EC 3.6.3.31
   ATP [cytosol] + H2O [cytosol] + Spermidine [periplasm] -> ADP [cytosol] + H+ [cytosol] + phosphate [cytosol] + Spermidine [cytosol]

911. Sulfinpyrazone Glucuronide diffusion extracellular to periplasm
   Sulfinpyrazone Glucuronide [extracellular space] <-> Sulfinpyrazone Glucuronide [periplasm]

912. Glucuronate transport in via proton symport Sulfinpyrazone Glucuronide, periplasmatic
   H+ [periplasm] + Sulfinpyrazone Glucuronide [periplasm] -> H+ [cytosol] + Sulfinpyrazone Glucuronide [cytosol]

913. Sulfinpyrazone Sulfone Glucuronide diffusion extracellular to periplasm
   Sulfinpyrazone Sulfone Glucuronide [extracellular space] <-> Sulfinpyrazone Sulfone Glucuronide [periplasm]

914. Glucuronate transport in via proton symport Sulfinpyrazone Sulfone Glucuronide, periplasmatic
   H+ [periplasm] + Sulfinpyrazone Sulfone Glucuronide [periplasm] -> H+ [cytosol] + Sulfinpyrazone Sulfone Glucuronide [cytosol]

915. beta-glucuronidase reaction product export Sulfinpyrazone Sulfone, periplasmatic
   Sulfinpyrazone Sulfone [cytosol] -> Sulfinpyrazone Sulfone [periplasm]

916. Sulfinpyrazone Sulfone diffusion extracellular to periplasm
   Sulfinpyrazone Sulfone [extracellular space] <-> Sulfinpyrazone Sulfone [periplasm]

917. beta-glucuronidase reaction product export Sulfinpyrazone, periplasmatic
   Sulfinpyrazone [cytosol] -> Sulfinpyrazone [periplasm]

918. Sulfinpyrazone diffusion extracellular to periplasm
   Sulfinpyrazone [extracellular space] <-> Sulfinpyrazone [periplasm]

919. Sitagliptin M3 (Ether Glucuronide Conjugate Of A Hydroxylated Derivative) diffusion extracellular to periplasm
   Sitagliptin M3 (Ether Glucuronide Conjugate Of A Hydroxylated Derivative) [extracellular space] <-> Sitagliptin M3 (Ether Glucuronide Conjugate Of A Hydroxylated Derivative) [periplasm]

920. Glucuronate transport in via proton symport Sitagliptin M3 (Ether Glucuronide Conjugate Of A Hydroxylated Derivative), periplasm... <Preview truncated at 128 characters>
   H+ [periplasm] + Sitagliptin M3 (Ether Glucuronide Conjugate Of A Hydroxylated Derivative) [periplasm] -> H+ [cytosol] + Sitagliptin M3 (Ether Glucuronide Conjugate Of A Hydroxylated Derivative) [cytosol]

921. Sitagliptin M4 (N-Carbomyl Glucuronide Conjugate) diffusion extracellular to periplasm
   Sitagliptin M4 (N-Carbomyl Glucuronide Conjugate) [extracellular space] <-> Sitagliptin M4 (N-Carbomyl Glucuronide Conjugate) [periplasm]

922. Glucuronate transport in via proton symport Sitagliptin M4 (N-Carbomyl Glucuronide Conjugate), periplasmatic
   H+ [periplasm] + Sitagliptin M4 (N-Carbomyl Glucuronide Conjugate) [periplasm] -> H+ [cytosol] + Sitagliptin M4 (N-Carbomyl Glucuronide Conjugate) [cytosol]

923. beta-glucuronidase reaction product export Sitagliptin, periplasmatic
   Sitagliptin [cytosol] -> Sitagliptin [periplasm]

924. Sitagliptin diffusion extracellular to periplasm
   Sitagliptin [extracellular space] <-> Sitagliptin [periplasm]

925. Sucrose diffusion extracellular to periplasm
   Sucrose [extracellular space] <-> Sucrose [periplasm]

926. sucrose transport via PEP:Pyr PTS, periplasmatic
   Phosphoenolpyruvate [cytosol] + Sucrose [periplasm] -> Pyruvate [cytosol] + Sucrose 6-phosphate [cytosol]

927. sulfoacetate diffusion extracellular to periplasm
   sulfoacetate [extracellular space] <-> sulfoacetate [periplasm]

928. sulfoacetate transport via ABC system, periplasmatic
   ATP [cytosol] + H2O [cytosol] + sulfoacetate [periplasm] -> ADP [cytosol] + H+ [cytosol] + phosphate [cytosol] + sulfoacetate [cytosol]

929. S-4-Hydroxywarfarin Glucuronate diffusion extracellular to periplasm
   S-4-Hydroxywarfarin Glucuronate [extracellular space] <-> S-4-Hydroxywarfarin Glucuronate [periplasm]

930. Glucuronate transport in via proton symport S-4-Hydroxywarfarin Glucuronate, periplasmatic
   S-4-Hydroxywarfarin Glucuronate [periplasm] + H+ [periplasm] -> S-4-Hydroxywarfarin Glucuronate [cytosol] + H+ [cytosol]

931. beta-glucuronidase reaction product export S-4-Hydroxywarfarin, periplasmatic
   S-4-Hydroxywarfarin [cytosol] -> S-4-Hydroxywarfarin [periplasm]

932. S-4-Hydroxywarfarin diffusion extracellular to periplasm
   S-4-Hydroxywarfarin [extracellular space] <-> S-4-Hydroxywarfarin [periplasm]

933. S-6-Hydroxywarfarin Glucuronate diffusion extracellular to periplasm
   S-6-Hydroxywarfarin Glucuronate [extracellular space] <-> S-6-Hydroxywarfarin Glucuronate [periplasm]

934. Glucuronate transport in via proton symport S-6-Hydroxywarfarin Glucuronate, periplasmatic
   S-6-Hydroxywarfarin Glucuronate [periplasm] + H+ [periplasm] -> S-6-Hydroxywarfarin Glucuronate [cytosol] + H+ [cytosol]

935. beta-glucuronidase reaction product export S-6-Hydroxywarfarin, periplasmatic
   S-6-Hydroxywarfarin [cytosol] -> S-6-Hydroxywarfarin [periplasm]

936. S-6-Hydroxywarfarin diffusion extracellular to periplasm
   S-6-Hydroxywarfarin [extracellular space] <-> S-6-Hydroxywarfarin [periplasm]

937. N-(2-Methyl-3-Chlorophenyl)-Anthranilic Acid diffusion extracellular to periplasm
   N-(2-Methyl-3-Chlorophenyl)-Anthranilic Acid [extracellular space] <-> N-(2-Methyl-3-Chlorophenyl)-Anthranilic Acid [periplasm]

938. Glucuronate transport in via proton symport N-(2-Methyl-3-Chlorophenyl)-Anthranilic Acid, periplasmatic
   H+ [periplasm] + N-(2-Methyl-3-Chlorophenyl)-Anthranilic Acid [periplasm] -> H+ [cytosol] + N-(2-Methyl-3-Chlorophenyl)-Anthranilic Acid [cytosol]

939. Taurine diffusion extracellular to periplasm
   Taurine [extracellular space] <-> Taurine [periplasm]

940. taurine transport via ABC system, periplasmatic, EC 3.6.3.36
   ATP [cytosol] + H2O [cytosol] + Taurine [periplasm] -> ADP [cytosol] + H+ [cytosol] + phosphate [cytosol] + Taurine [cytosol]

941. Troglitazone Glucuronide diffusion extracellular to periplasm
   Troglitazone Glucuronide [extracellular space] <-> Troglitazone Glucuronide [periplasm]

942. Glucuronate transport in via proton symport Troglitazone Glucuronide, periplasmatic
   H+ [periplasm] + Troglitazone Glucuronide [periplasm] -> H+ [cytosol] + Troglitazone Glucuronide [cytosol]

943. beta-glucuronidase reaction product export Troglitazone, periplasmatic
   Troglitazone [cytosol] -> Troglitazone [periplasm]

944. Troglitazone diffusion extracellular to periplasm
   Troglitazone [extracellular space] <-> Troglitazone [periplasm]

945. Thiamin diffusion extracellular to periplasm
   Thiamin [extracellular space] <-> Thiamin [periplasm]

946. thiamine transport via ABC system, periplasmatic
   ATP [cytosol] + H2O [cytosol] + Thiamin [periplasm] -> ADP [cytosol] + H+ [cytosol] + phosphate [cytosol] + Thiamin [cytosol]

947. L-threonine diffusion extracellular to periplasm
   L-threonine [extracellular space] <-> L-threonine [periplasm]

948. L-threonine reversible transport via proton symport, periplasmatic
   H+ [periplasm] + L-threonine [periplasm] <-> H+ [cytosol] + L-threonine [cytosol]

949. beta-glucuronidase reaction product export thiomethyl-sulphoxide-conjugate-acetaminophen, periplasmatic
   thiomethyl-sulphoxide-conjugate-acetaminophen [cytosol] -> thiomethyl-sulphoxide-conjugate-acetaminophen [periplasm]

950. thiomethyl-sulphoxide-conjugate-acetaminophen diffusion extracellular to periplasm
   thiomethyl-sulphoxide-conjugate-acetaminophen [extracellular space] <-> thiomethyl-sulphoxide-conjugate-acetaminophen [periplasm]

951. Thymidine diffusion extracellular to periplasm
   Thymidine [extracellular space] <-> Thymidine [periplasm]

952. Thymidine Transport in via Proton Symport Reversible, periplasmatic
   H+ [periplasm] + Thymidine [periplasm] <-> H+ [cytosol] + Thymidine [cytosol]

953. Thymidine Transport in via Sodium Symport, periplasmatic
   Sodium [periplasm] + Thymidine [periplasm] -> Sodium [cytosol] + Thymidine [cytosol]

954. beta-glucuronidase reaction product export Tolfenamic Acid 1A, periplasmatic
   Tolfenamic Acid 1A [cytosol] -> Tolfenamic Acid 1A [periplasm]

955. Tolfenamic Acid 1A diffusion extracellular to periplasm
   Tolfenamic Acid 1A [extracellular space] <-> Tolfenamic Acid 1A [periplasm]

956. beta-glucuronidase reaction product export Tolfenamic Acid 1B, periplasmatic
   Tolfenamic Acid 1B [cytosol] -> Tolfenamic Acid 1B [periplasm]

957. Tolfenamic Acid 1B diffusion extracellular to periplasm
   Tolfenamic Acid 1B [extracellular space] <-> Tolfenamic Acid 1B [periplasm]

958. beta-glucuronidase reaction product export Tolfenamic Acid 1X, periplasmatic
   Tolfenamic Acid 1X [cytosol] -> Tolfenamic Acid 1X [periplasm]

959. Tolfenamic Acid 1X diffusion extracellular to periplasm
   Tolfenamic Acid 1X [extracellular space] <-> Tolfenamic Acid 1X [periplasm]

960. beta-glucuronidase reaction product export Tolfenamic Acid 2A, periplasmatic
   Tolfenamic Acid 2A [cytosol] -> Tolfenamic Acid 2A [periplasm]

961. Tolfenamic Acid 2A diffusion extracellular to periplasm
   Tolfenamic Acid 2A [extracellular space] <-> Tolfenamic Acid 2A [periplasm]

962. beta-glucuronidase reaction product export Tolfenamic Acid 2, periplasmatic
   Tolfenamic Acid 2 [cytosol] -> Tolfenamic Acid 2 [periplasm]

963. Tolfenamic Acid 2 diffusion extracellular to periplasm
   Tolfenamic Acid 2 [extracellular space] <-> Tolfenamic Acid 2 [periplasm]

964. beta-glucuronidase reaction product export Tolfenamic Acid 3, periplasmatic
   Tolfenamic Acid 3 [cytosol] -> Tolfenamic Acid 3 [periplasm]

965. Tolfenamic Acid 3 diffusion extracellular to periplasm
   Tolfenamic Acid 3 [extracellular space] <-> Tolfenamic Acid 3 [periplasm]

966. beta-glucuronidase reaction product export Tolfenamic Acid 4, periplasmatic
   Tolfenamic Acid 4 [cytosol] -> Tolfenamic Acid 4 [periplasm]

967. Tolfenamic Acid 4 diffusion extracellular to periplasm
   Tolfenamic Acid 4 [extracellular space] <-> Tolfenamic Acid 4 [periplasm]

968. N-(2-Hydroxymethyl-3-Chlorophenyl)-Anthranilic Acid  diffusion extracellular to periplasm
   N-(2-Hydroxymethyl-3-Chlorophenyl)-Anthranilic Acid [extracellular space] <-> N-(2-Hydroxymethyl-3-Chlorophenyl)-Anthranilic Acid [periplasm]

969. Glucuronate transport in via proton symport N-(2-Hydroxymethyl-3-Chlorophenyl)-Anthranilic Acid, periplasmatic
   H+ [periplasm] + N-(2-Hydroxymethyl-3-Chlorophenyl)-Anthranilic Acid [periplasm] -> H+ [cytosol] + N-(2-Hydroxymethyl-3-Chlorophenyl)-Anthranilic Acid [cytosol]

970. N-(2-Hydroxymethyl-3-Chloro-4-Hydroxyphenyl)-Anthranilic Acid  diffusion extracellular to periplasm
   N-(2-Hydroxymethyl-3-Chloro-4-Hydroxyphenyl)-Anthranilic Acid [extracellular space] <-> N-(2-Hydroxymethyl-3-Chloro-4-Hydroxyphenyl)-Anthranilic Acid [periplasm]

971. Glucuronate transport in via proton symport N-(2-Hydroxymethyl-3-Chloro-4-Hydroxyphenyl)-Anthranilic Acid, periplasmatic
   H+ [periplasm] + N-(2-Hydroxymethyl-3-Chloro-4-Hydroxyphenyl)-Anthranilic Acid [periplasm] -> H+ [cytosol] + N-(2-Hydroxymethyl-3-Chloro-4-Hydroxyphenyl)-Anthranilic Acid [cytosol]

972. N-(2-Formyl-3-Chlorophenyl) Anthranilic Acid  diffusion extracellular to periplasm
   N-(2-Formyl-3-Chlorophenyl) Anthranilic Acid [extracellular space] <-> N-(2-Formyl-3-Chlorophenyl) Anthranilic Acid [periplasm]

973. Glucuronate transport in via proton symport N-(2-Formyl-3-Chlorophenyl) Anthranilic Acid, periplasmatic
   H+ [periplasm] + N-(2-Formyl-3-Chlorophenyl) Anthranilic Acid [periplasm] -> H+ [cytosol] + N-(2-Formyl-3-Chlorophenyl) Anthranilic Acid [cytosol]

974. Tolfenamic Acid M4A diffusion extracellular to periplasm
   Tolfenamic Acid M4A [extracellular space] <-> Tolfenamic Acid M4A [periplasm]

975. Glucuronate transport in via proton symport Tolfenamic Acid M4A, periplasmatic
   H+ [periplasm] + Tolfenamic Acid M4A [periplasm] -> H+ [cytosol] + Tolfenamic Acid M4A [cytosol]

976. N-(2-Methyl-3- Chloro-4-Hydroxyphenyl)-Anthranilic Acid  diffusion extracellular to periplasm
   N-(2-Methyl-3- Chloro-4-Hydroxyphenyl)-Anthranilic Acid [extracellular space] <-> N-(2-Methyl-3- Chloro-4-Hydroxyphenyl)-Anthranilic Acid [periplasm]

977. Glucuronate transport in via proton symport N-(2-Methyl-3- Chloro-4-Hydroxyphenyl)-Anthranilic Acid, periplasmatic
   H+ [periplasm] + N-(2-Methyl-3- Chloro-4-Hydroxyphenyl)-Anthranilic Acid [periplasm] -> H+ [cytosol] + N-(2-Methyl-3- Chloro-4-Hydroxyphenyl)-Anthranilic Acid [cytosol]

978. Tolfenamic Acid M5A diffusion extracellular to periplasm
   Tolfenamic Acid M5A [extracellular space] <-> Tolfenamic Acid M5A [periplasm]

979. Glucuronate transport in via proton symport Tolfenamic Acid M5A, periplasmatic
   H+ [periplasm] + Tolfenamic Acid M5A [periplasm] -> H+ [cytosol] + Tolfenamic Acid M5A [cytosol]

980. Tolfenamic Acid M5B diffusion extracellular to periplasm
   Tolfenamic Acid M5B [extracellular space] <-> Tolfenamic Acid M5B [periplasm]

981. Glucuronate transport in via proton symport Tolfenamic Acid M5B, periplasmatic
   H+ [periplasm] + Tolfenamic Acid M5B [periplasm] -> H+ [cytosol] + Tolfenamic Acid M5B [cytosol]

982. N-(2-Methyl-3-Chloro-5-Hydroxyphenyl)-Anthranilic Acid  diffusion extracellular to periplasm
   N-(2-Methyl-3-Chloro-5-Hydroxyphenyl)-Anthranilic Acid [extracellular space] <-> N-(2-Methyl-3-Chloro-5-Hydroxyphenyl)-Anthranilic Acid [periplasm]

983. Glucuronate transport in via proton symport N-(2-Methyl-3-Chloro-5-Hydroxyphenyl)-Anthranilic Acid, periplasmatic
   H+ [periplasm] + N-(2-Methyl-3-Chloro-5-Hydroxyphenyl)-Anthranilic Acid [periplasm] -> H+ [cytosol] + N-(2-Methyl-3-Chloro-5-Hydroxyphenyl)-Anthranilic Acid [cytosol]

984. beta-glucuronidase reaction product export N-(2-Methyl-3-Chloro-5-Hydroxyphenyl)-Anthranilic Acid, periplasmatic
   N-(2-Methyl-3-Chloro-5-Hydroxyphenyl)-Anthranilic Acid [cytosol] -> N-(2-Methyl-3-Chloro-5-Hydroxyphenyl)-Anthranilic Acid [periplasm]

985. N-(2-Carboxy-3-Chlorophenyl)-Anthranilic Acid  diffusion extracellular to periplasm
   N-(2-Carboxy-3-Chlorophenyl)-Anthranilic Acid [extracellular space] <-> N-(2-Carboxy-3-Chlorophenyl)-Anthranilic Acid [periplasm]

986. Glucuronate transport in via proton symport N-(2-Carboxy-3-Chlorophenyl)-Anthranilic Acid, periplasmatic
   H+ [periplasm] + N-(2-Carboxy-3-Chlorophenyl)-Anthranilic Acid [periplasm] -> H+ [cytosol] + N-(2-Carboxy-3-Chlorophenyl)-Anthranilic Acid [cytosol]

987. N-(2-Methyl-3-Chloro-4-Metoxyphenyl)-Anthranilic Acid  diffusion extracellular to periplasm
   N-(2-Methyl-3-Chloro-4-Metoxyphenyl)-Anthranilic Acid [extracellular space] <-> N-(2-Methyl-3-Chloro-4-Metoxyphenyl)-Anthranilic Acid [periplasm]

988. Glucuronate transport in via proton symport N-(2-Methyl-3-Chloro-4-Metoxyphenyl)-Anthranilic Acid, periplasmatic
   H+ [periplasm] + N-(2-Methyl-3-Chloro-4-Metoxyphenyl)-Anthranilic Acid [periplasm] -> H+ [cytosol] + N-(2-Methyl-3-Chloro-4-Metoxyphenyl)-Anthranilic Acid [cytosol]

989. beta-glucuronidase reaction product export Tolfenamic Acid, periplasmatic
   Tolfenamic Acid [cytosol] -> Tolfenamic Acid [periplasm]

990. Tolfenamic Acid diffusion extracellular to periplasm
   Tolfenamic Acid [extracellular space] <-> Tolfenamic Acid [periplasm]

991. Telmisartan Glucuronide diffusion extracellular to periplasm
   Telmisartan Glucuronide [extracellular space] <-> Telmisartan Glucuronide [periplasm]

992. Glucuronate transport in via proton symport Telmisartan Glucuronide, periplasmatic
   H+ [periplasm] + Telmisartan Glucuronide [periplasm] -> H+ [cytosol] + Telmisartan Glucuronide [cytosol]

993. beta-glucuronidase reaction product export Telmisartan, periplasmatic
   Telmisartan [cytosol] -> Telmisartan [periplasm]

994. Telmisartan diffusion extracellular to periplasm
   Telmisartan [extracellular space] <-> Telmisartan [periplasm]

995. beta-glucuronidase reaction product export thiomethyl-conjugate-acetaminophen, periplasmatic
   thiomethyl-conjugate-acetaminophen [cytosol] -> thiomethyl-conjugate-acetaminophen [periplasm]

996. thiomethyl-conjugate-acetaminophen diffusion extracellular to periplasm
   thiomethyl-conjugate-acetaminophen [extracellular space] <-> thiomethyl-conjugate-acetaminophen [periplasm]

997. Trimethylamine N-oxide diffusion extracellular to periplasm
   Trimethylamine N-oxide [extracellular space] <-> Trimethylamine N-oxide [periplasm]

998. trimethylamine diffusion extracellular to periplasm
   trimethylamine [extracellular space] <-> trimethylamine [periplasm]

999. Tolcapone N-Acetyl Amino Glucuronide diffusion extracellular to periplasm
   Tolcapone N-Acetyl Amino Glucuronide [extracellular space] <-> Tolcapone N-Acetyl Amino Glucuronide [periplasm]

1000. Glucuronate transport in via proton symport Tolcapone N-Acetyl Amino Glucuronide, periplasmatic
   H+ [periplasm] + Tolcapone N-Acetyl Amino Glucuronide [periplasm] -> H+ [cytosol] + Tolcapone N-Acetyl Amino Glucuronide [cytosol]

1001. beta-glucuronidase reaction product export Tolcapone N-Acetyl Amino Metabolite, periplasmatic
   Tolcapone N-Acetyl Amino Metabolite [cytosol] -> Tolcapone N-Acetyl Amino Metabolite [periplasm]

1002. Tolcapone N-Acetyl Amino Metabolite diffusion extracellular to periplasm
   Tolcapone N-Acetyl Amino Metabolite [extracellular space] <-> Tolcapone N-Acetyl Amino Metabolite [periplasm]

1003. Tolcapone Amine Glucuronide diffusion extracellular to periplasm
   Tolcapone Amine Glucuronide [extracellular space] <-> Tolcapone Amine Glucuronide [periplasm]

1004. Glucuronate transport in via proton symport Tolcapone Amine Glucuronide, periplasmatic
   H+ [periplasm] + Tolcapone Amine Glucuronide [periplasm] -> H+ [cytosol] + Tolcapone Amine Glucuronide [cytosol]

1005. beta-glucuronidase reaction product export Tolcapone Amine Derivative, periplasmatic
   Tolcapone Amine Derivative [cytosol] -> Tolcapone Amine Derivative [periplasm]

1006. Tolcapone Amine Derivative diffusion extracellular to periplasm
   Tolcapone Amine Derivative [extracellular space] <-> Tolcapone Amine Derivative [periplasm]

1007. Tolcapone 3-Beta-D-Glucuronide diffusion extracellular to periplasm
   Tolcapone 3-Beta-D-Glucuronide [extracellular space] <-> Tolcapone 3-Beta-D-Glucuronide [periplasm]

1008. Glucuronate transport in via proton symport Tolcapone 3-Beta-D-Glucuronide, periplasmatic
   H+ [periplasm] + Tolcapone 3-Beta-D-Glucuronide [periplasm] -> H+ [cytosol] + Tolcapone 3-Beta-D-Glucuronide [cytosol]

1009. beta-glucuronidase reaction product export Tolcapone?Ñ?è, periplasmatic
   Tolcapone [cytosol] -> Tolcapone [periplasm]

1010. Tolcapone?Ñ?è diffusion extracellular to periplasm
   Tolcapone [extracellular space] <-> Tolcapone [periplasm]

1011. beta-glucuronidase reaction product export Tempol Hydroxylamine, periplasmatic
   Tempol Hydroxylamine [cytosol] -> Tempol Hydroxylamine [periplasm]

1012. Tempol Hydroxylamine diffusion extracellular to periplasm
   Tempol Hydroxylamine [extracellular space] <-> Tempol Hydroxylamine [periplasm]

1013. Tempol 1-O-Glucuronide And 4-O-Glucoside diffusion extracellular to periplasm
   Tempol 1-O-Glucuronide And 4-O-Glucoside [extracellular space] <-> Tempol 1-O-Glucuronide And 4-O-Glucoside [periplasm]

1014. Glucuronate transport in via proton symport Tempol 1-O-Glucuronide And 4-O-Glucoside, periplasmatic
   H+ [periplasm] + Tempol 1-O-Glucuronide And 4-O-Glucoside [periplasm] -> H+ [cytosol] + Tempol 1-O-Glucuronide And 4-O-Glucoside [cytosol]

1015. Tempol 4-O-Glucuronide diffusion extracellular to periplasm
   Tempol 4-O-Glucuronide [extracellular space] <-> Tempol 4-O-Glucuronide [periplasm]

1016. Glucuronate transport in via proton symport Tempol 4-O-Glucuronide, periplasmatic
   H+ [periplasm] + Tempol 4-O-Glucuronide [periplasm] -> H+ [cytosol] + Tempol 4-O-Glucuronide [cytosol]

1017. beta-glucuronidase reaction product export Tempol 4-O-Glucoside, periplasmatic
   Tempol 4-O-Glucoside [cytosol] -> Tempol 4-O-Glucoside [periplasm]

1018. Tempol 4-O-Glucoside diffusion extracellular to periplasm
   Tempol 4-O-Glucoside [extracellular space] <-> Tempol 4-O-Glucoside [periplasm]

1019. Trehalose diffusion extracellular to periplasm
   Trehalose [extracellular space] <-> Trehalose [periplasm]

1020. trehalose transport via PEP:Pyr PTS, periplasmatic, EC 2.7.1.69
   Phosphoenolpyruvate [cytosol] + Trehalose [periplasm] -> Pyruvate [cytosol] + alpha,alpha-Trehalose 6-phosphate [cytosol]

1021. L-tryptophan diffusion extracellular to periplasm
   L-tryptophan [extracellular space] <-> L-tryptophan [periplasm]

1022. L-tryptophan reversible transport via proton symport, periplasmatic
   H+ [periplasm] + L-tryptophan [periplasm] <-> H+ [cytosol] + L-tryptophan [cytosol]

1023. thiomethyl-sulphoxide-acetaminophen-glucuronide diffusion extracellular to periplasm
   thiomethyl-sulphoxide-acetaminophen-glucuronide [extracellular space] <-> thiomethyl-sulphoxide-acetaminophen-glucuronide [periplasm]

1024. Glucuronate transport in via proton symport thiomethyl-sulphoxide-acetaminophen-glucuronide, periplasmatic
   H+ [periplasm] + thiomethyl-sulphoxide-acetaminophen-glucuronide [periplasm] -> H+ [cytosol] + thiomethyl-sulphoxide-acetaminophen-glucuronide [cytosol]

1025. thiosulfate(2-) diffusion extracellular to periplasm
   thiosulfate(2-) [extracellular space] <-> thiosulfate(2-) [periplasm]

1026. thiosulfate transport via ABC system, periplasmatic, EC 3.6.3.25
   ATP [cytosol] + H2O [cytosol] + thiosulfate(2-) [periplasm] -> ADP [cytosol] + H+ [cytosol] + phosphate [cytosol] + thiosulfate(2-) [cytosol]

1027. tetradecanoate (n-C14:0) diffusion extracellular to periplasm
   tetradecanoate (n-C14:0) [extracellular space] <-> tetradecanoate (n-C14:0) [periplasm]

1028. Tetradecanoate transport via proton symport, periplasmatic
   H+ [periplasm] + tetradecanoate (n-C14:0) [periplasm] -> H+ [cytosol] + tetradecanoate (n-C14:0) [cytosol]

1029. L-tyrosine diffusion extracellular to periplasm
   L-tyrosine [extracellular space] <-> L-tyrosine [periplasm]

1030. L-tyrosine reversible transport via proton symport, periplasmatic
   H+ [periplasm] + L-tyrosine [periplasm] <-> H+ [cytosol] + L-tyrosine [cytosol]

1031. uracil diffusion extracellular to periplasm
   uracil [extracellular space] <-> uracil [periplasm]

1032. uracil transport in via proton symport, periplasmatic
   H+ [periplasm] + uracil [periplasm] -> H+ [cytosol] + uracil [cytosol]

1033. Uridine diffusion extracellular to periplasm
   Uridine [extracellular space] <-> Uridine [periplasm]

1034. Uridine Transport in via Proton Symport Reversible, periplasmatic
   H+ [periplasm] + Uridine [periplasm] <-> H+ [cytosol] + Uridine [cytosol]

1035. Uridine Transport in via Sodium Symport, periplasmatic
   Sodium [periplasm] + Uridine [periplasm] -> Sodium [cytosol] + Uridine [cytosol]

1036. L-valine diffusion extracellular to periplasm
   L-valine [extracellular space] <-> L-valine [periplasm]

1037. L-valine transport via ABC system, periplasmatic
   ATP [cytosol] + H2O [cytosol] + L-valine [periplasm] -> ADP [cytosol] + H+ [cytosol] + phosphate [cytosol] + L-valine [cytosol]

1038. L-valine reversible transport via proton symport, periplasmatic
   H+ [periplasm] + L-valine [periplasm] <-> H+ [cytosol] + L-valine [cytosol]

1039. L-Valine Transport in via Sodium Symport, periplasmatic
   Sodium [periplasm] + L-valine [periplasm] -> Sodium [cytosol] + L-valine [cytosol]

1040. Xanthine diffusion extracellular to periplasm
   Xanthine [extracellular space] <-> Xanthine [periplasm]

1041. xanthine transport in via proton symport, periplasmatic
   H+ [periplasm] + Xanthine [periplasm] -> H+ [cytosol] + Xanthine [cytosol]

1042. aldehydo-D-xylose diffusion extracellular to periplasm
   aldehydo-D-xylose [extracellular space] <-> aldehydo-D-xylose [periplasm]

1043. D-xylose transport via ABC system, periplasmatic
   ATP [cytosol] + H2O [cytosol] + aldehydo-D-xylose [periplasm] -> ADP [cytosol] + H+ [cytosol] + phosphate [cytosol] + aldehydo-D-xylose [cytosol]

1044. D-Xylose Reversible Transport, periplasmatic
   aldehydo-D-xylose [periplasm] <-> aldehydo-D-xylose [cytosol]

1045. Zinc diffusion extracellular to periplasm
   Zinc [extracellular space] <-> Zinc [periplasm]

1046. zinc transport via ABC system, periplasmatic, EC 3.6.3.5
   ATP [cytosol] + H2O [cytosol] + Zinc [periplasm] -> ADP [cytosol] + H+ [cytosol] + phosphate [cytosol] + Zinc [cytosol]